One subsystem of Gut microbiome atlas model msp_0999, a genome-scale metabolic model of Collinsella stercoris (metagenomic species pangenome msp_0999): 15 reactions.
The model file names no subsystems; reactions are grouped by the subsystem or pathway that their identifiers have in BiGG, VMH, KEGG or MetaCyc, so a group may be only a fragment of its pathway.

1. L-Glutamate:NADP+ oxidoreductase (deaminating), EC 1.4.1.3, 1.4.1.4
   NADPH + NH3 + 2-Oxoglutarate + H+ -> H2O + NADP + L-Glutamate  (cytosol)

2. L-Glutamate:ammonia ligase (ADP-forming), EC 6.3.1.2
   ATP + NH3 + L-Glutamate -> ADP + Phosphate + L-Glutamine + H+  (cytosol)

3. L-glutamate:NAD+ oxidoreductase (transaminating), EC 1.4.1.14
   NADH + 2-Oxoglutarate + L-Glutamine + H+ -> NAD + 2 L-Glutamate  (cytosol)

4. L-Alanine:2-oxoglutarate aminotransferase, EC 2.6.1.2
   2-Oxoglutarate + L-Alanine <-> Pyruvate + L-Glutamate  (cytosol)

5. L-Aspartate:2-oxoglutarate aminotransferase, EC 2.6.1.1
   2-Oxoglutarate + L-Aspartate <-> L-Glutamate + Oxaloacetate  (cytosol)

6. L-Glutamate:NADP+ oxidoreductase (transaminating), EC 1.4.1.13
   NADPH + 2-Oxoglutarate + L-Glutamine + H+ -> NADP + 2 L-Glutamate  (cytosol)

7. L-Glutamine amidohydrolase, EC 3.5.1.2, 3.5.1.38, 6.3.5.5
   H2O + L-Glutamine -> NH3 + L-Glutamate  (cytosol)

8. L-aspartate:L-glutamine amido-ligase (AMP-forming), EC 6.3.5.4
   H2O + ATP + L-Aspartate + L-Glutamine -> PPi + AMP + L-Glutamate + L-Asparagine  (cytosol)

9. L-Asparagine amidohydrolase, EC 3.5.1.1, 3.5.1.38
   H2O + L-Asparagine -> NH3 + L-Aspartate  (cytosol)

10. L-Aspartic acid:oxygen oxidoreductase (deaminating), EC 1.4.3.2, 1.4.3.16
   H2O + O2 + L-Aspartate -> NH3 + H2O2 + Oxaloacetate  (cytosol)

11. L-Aspartate:ammonia ligase (AMP-forming), EC 6.3.1.1
   ATP + NH3 + L-Aspartate -> PPi + AMP + L-Asparagine  (cytosol)

12. L-Aspartate racemase, EC 5.1.1.13
   L-Aspartate <-> D-Aspartate  (cytosol)

13. L-Citrulline:L-aspartate ligase (AMP-forming), EC 6.3.4.5
   ATP + L-Aspartate + Citrulline <-> PPi + AMP + L-Argininosuccinate  (cytosol)

14. N-(L-Argininosuccinate) arginie-lyase, EC 4.3.2.1
   L-Argininosuccinate -> L-Arginine + Fumarate  (cytosol)

15. L-Glutamine:D-fructose-6-phosphate aminotransferase (hexose, EC 2.6.1.16
   L-Glutamine + D-fructose-6-phosphate -> L-Glutamate + D-Glucosamine phosphate  (cytosol)

Subsystem: Alanine, aspartate and glutamate metabolism